SRR9275422.asm1 (Gibbons-Lab/2021_microbiome_course_data): Vitamins and Cofactor Biosynthesis
Organism: an organism or community that the file does not name
4 reactions and 2 genes.
The model file names no subsystems; reactions are grouped by the subsystem or pathway that their identifiers have in BiGG, VMH, KEGG or MetaCyc, so a group may be only a fragment of its pathway.

1. Hydroxymethylpyrimidine kinase (CTP)
   4-Amino-5-hydroxymethyl-2-methylpyrimidine + CTP -> 4-Amino-2-methyl-5-phosphomethylpyrimidine + CDP + H+  (cytosol)
   Genes: k141_28_262

2. Hydroxymethylpyrimidine kinase (UTP)
   4-Amino-5-hydroxymethyl-2-methylpyrimidine + UTP -> 4-Amino-2-methyl-5-phosphomethylpyrimidine + H+ + UDP  (cytosol)
   Genes: k141_28_262

3. Hydroxymethylpyrimidine kinase (GTP)
   4-Amino-5-hydroxymethyl-2-methylpyrimidine + GTP -> 4-Amino-2-methyl-5-phosphomethylpyrimidine + GDP + H+  (cytosol)
   Genes: k141_28_262

4. Phosphopantothenate-cysteine ligase, EC 6.3.2.5
   D-4'-Phosphopantothenate + CTP + L-Cysteine -> N-((R)-4-Phosphopantothenoyl)-L-cysteine + CDP + H+ + Phosphate  (cytosol)
   Genes: k141_16_202